bin_003 (David-Lee86/min-com-choc): glucose and glucose-1-phosphate degradation
Organism: an organism or community that the file does not name
5 reactions and 13 genes.

- α-D-glucopyranose 1-phosphate ⇌ D-glucopyranose 6-phosphate in the cytosol. alpha-D-Glucose 1-phosphate 1,6-phosphomutase, encoded by (bin_003_contig5_118168_119502_-) or (bin_003_contig10_156413_158053_-).
- a ubiquinone [cytosol] + D-glucopyranose [extracellular] → a ubiquinol [cytosol] + D-glucono-1,5-lactone [extracellular]. D-glucose:ubiquinone oxidoreductase, encoded by (bin_003_contig1_125971_126261_+) or (bin_003_contig1_123824_124873_+) or (bin_003_contig1_124903_125307_+) or (bin_003_contig5_242241_244718_+) or (bin_003_contig1_125355_125969_+).
- H2O + α-D-glucopyranose 1-phosphate → phosphate + D-glucopyranose in the cytosol. D-Glucose-1-phosphate phosphohydrolase, encoded by (bin_003_contig12_316290_317909_-) or (bin_003_contig2_19728_20324_+).
- D-glucopyranose + ATP → D-glucopyranose 6-phosphate + ADP + H+ in the cytosol. ATP:D-glucose 6-phosphotransferase, encoded by (bin_003_contig10_381772_382683_-) or (bin_003_contig10_168446_169537_+) or (bin_003_contig1_187484_188377_-) or (bin_003_contig1_242385_243350_+).
- D-glucono-1,5-lactone + H2O → H+ + D-gluconate in the cytosol. D-Glucono-1,5-lactone lactonohydrolase, no gene assigned.